Fatty acid oxidation in Homo sapiens (part 25 of 26)
Subsystem of Male whole body metabolic reconstruction, Harvetta. (Digital-Metabolic-Twin-Centre/gpuGEM), a genome-scale metabolic model of Homo sapiens. It holds 5233 reactions and 87 genes.

4870. "Fatty Acid Beta Oxidation (C12->C10), Peroxisomal"
   NAD + CoA + Lauroyl-CoA + Oxygen + H2O → Hydrogen Ion + NADH + Acetyl-CoA + Decanoyl-CoA (n-C10:0CoA) + Hydrogen peroxide  (compartment x)
   Genes: ACOX1 and EHHADH and HSD17B4 and ACAA1

4871. "Fatty Acid Beta Oxidation (C14->C12), Peroxisomal"
   NAD + CoA + Tetradecanoyl-CoA + Oxygen + H2O → Hydrogen Ion + NADH + Acetyl-CoA + Lauroyl-CoA + Hydrogen peroxide  (compartment x)
   Genes: ACOX1 and EHHADH and HSD17B4 and ACAA1

4872. Beta Oxidation of Long Chain Fatty Acid
   4 NAD + 4 CoA + Palmityl-CoA + 4 Oxygen + 4 H2O → 4 Hydrogen Ion + 4 NADH + 4 Acetyl-CoA + Octanoyl-CoA + 4 Hydrogen peroxide  (compartment x)
   Genes: (ACOX1 and HSD17B4 and ACAA1) or (ACOX1 and ACAA1 and EHHADH) or (ACAA1 and ACOX1 and EHHADH) or (HSD17B4 and ACAA1 and ACOX1)

4873. "Fatty Acid Beta Oxidation (C16->C14), Peroxisomal"
   NAD + CoA + Palmityl-CoA + Oxygen + H2O → Hydrogen Ion + NADH + Acetyl-CoA + Tetradecanoyl-CoA + Hydrogen peroxide  (compartment x)
   Genes: ACOX1 and EHHADH and HSD17B4 and ACAA1

4874. "Fatty Acid Beta Oxidation (C24->C22), Peroxisomal"
   NAD + CoA + Oxygen + H2O + Tetracosanoyl-CoA → Hydrogen Ion + NADH + Acetyl-CoA + Hydrogen peroxide + Docosanoyl-CoA  (compartment x)
   Genes: ACOX1 and EHHADH and HSD17B4 and ACAA1

4875. "Fatty Acid Beta Oxidation (C22->C20), Peroxisomal"
   NAD + CoA + Oxygen + H2O + Docosanoyl-CoA → Hydrogen Ion + NADH + Acetyl-CoA + Hydrogen peroxide + Eicosanoyl-CoA  (compartment x)
   Genes: ACOX1 and EHHADH and HSD17B4 and ACAA1

4876. Formyl Coenzyme A Hydrolase
   H2O + Formyl-CoA → Hydrogen Ion + CoA + Formic acid  (cytosol)

4877. Formate Dehydrogenase, EC 1.2.1.2
   NAD + Formic acid → NADH + CO2  (cytosol)
   Genes: ALDH1L1

4878. Peroxisomal Lumped Long Chain Fatty Acid Oxidation
   3 NAD + 3 CoA + 2 Oxygen + 3 H2O + Pristanoyl Coenzyme A → 3 Hydrogen Ion + 3 NADH + Acetyl-CoA + 2 Hydrogen peroxide + "4,8 Dimethylnonanoyl Coenzyme A" + 2 Propionyl-CoA  (compartment x)
   Genes: HSD17B4 and ACOX3 and ACAA1 and EHHADH

4879. "Phytanoyl Coenzyme A Dioxygenase, Peroxisomal", EC 1.14.11.18
   Oxygen + Oxoglutaric acid + Phytanoyl Coenzyme A → CO2 + Succinic acid + 2-Hydroxyphytanoyl Coenzyme A  (compartment x)
   Genes: PHYH

4880. "Fatty Acid Alpha Oxidation (2-Hydroxyphytanoyl Coenzyme A) (NADP), Peroxisomal"
   H2O + NADP + 2-Hydroxyphytanoyl Coenzyme A → 2 Hydrogen Ion + NADPH + Formyl-CoA + Pristanic acid  (compartment x)
   Genes: HACL1 and ALDH3A2

4881. Long-Chain-Fatty-Acid---Coa Ligase
   ATP + CoA + Palmitoleic acid → AMP + Pyrophosphate + (2E)-Hexadecenoyl-CoA  (cytosol)
   Genes: ACSL4 or ACSL3 or ACSBG2 or SLC27A2 or ACSL1 or ACSL6 or ACSL5

4882. Long-Chain-Fatty-Acid Coenzyme A Ligase
   ATP + CoA + Palmitoleic acid → AMP + Pyrophosphate + Palmitoleyl CoA  (endoplasmic reticulum)
   Genes: ACSL4 or ACSL3 or ACSBG2 or SLC27A2 or ACSL1 or ACSL6 or ACSL5

4883. Palmitoyl Coenzyme A:L-Carnitine O-Palmitoyltransferase
   L-Carnitine + Palmitoleyl CoA → CoA + Palmitoleoyl-Carnitine  (endoplasmic reticulum)
   Genes: CPT1A and CPT2

4884. Acyl Coenzyme A Oxidase
   Oxygen + "Tetracosapentaenoyl coenzyme A, n-6" → Hydrogen peroxide + "Trans-2-All-Cis-6,9,12,15,18-Tetracosahexaenoyl Coenzyme A"  (compartment x)
   Genes: ACOX3 or ACOX2 or ACOX1

4885. Enoyl Coenzyme A Hydratase
   H2O + "Trans-2-All-Cis-6,9,12,15,18-Tetracosahexaenoyl Coenzyme A" ⇌ "3(S)-Hydroxy-Tetracosa-6,9,12,15,18-All-Cis-Pentaenoyl Coenzyme A"  (compartment x)
   Genes: EHHADH

4886. "Fatty Acid Beta Oxidation (C15Br->C13Br), Peroxisomal"
   NAD + CoA + Oxygen + H2O + Pristanoyl Coenzyme A → Hydrogen Ion + NADH + Hydrogen peroxide + Propionyl-CoA + "4,8,12-Trimethyltridecanoyl-CoA"  (compartment x)
   Genes: ACOX3 and EHHADH and HSD17B4 and ACAA1

4887. "Fatty Acid Beta Oxidation (C13Br->C11Br), Peroxisomal"
   NAD + CoA + Oxygen + H2O + "4,8,12-Trimethyltridecanoyl-CoA" → Hydrogen Ion + NADH + Acetyl-CoA + Hydrogen peroxide + "2,6,10-Trimethyl Undecanoyl Coenzyme A"  (compartment x)
   Genes: ACOX3 and EHHADH and HSD17B4 and ACAA1

4888. Uptake of Vaccenic Acid
   ATP [cytosol] + CoA [cytosol] + Vaccenic acid [extracellular space] → AMP [cytosol] + Pyrophosphate [cytosol] + 11-Octadecenoyl Coenzyme A [cytosol]
   Genes: SLC27A1 or SLC27A2 or SLC27A3 or SLC27A4 or SLC27A5 or SLC27A6

4889. Hydrolysis of Hexadecenoyl Coenzyme A (N-C16:1CoA) to Hexadecanoate, EC 3.1.2.2
   H2O + Palmityl-CoA → Hydrogen Ion + CoA + Palmitic acid  (cytosol)

4890. "Transport of 2, 6 Dimethylheptanoyl Carnitine, Mitochondrial"
   "2,6 Dimethylheptanoyl carnitine" [cytosol] ⇌ "2,6 Dimethylheptanoyl carnitine" [mitochondrion]

4891. Fatty-Acid- Coenzyme A Ligase
   ATP + CoA + Pentadecanoic acid → AMP + Pyrophosphate + Pentadecanoyl Coenzyme A  (cytosol)
   Genes: ACSL4 or ACSL1 or ACSL3 or ACSL3

4892. Fatty-Acid- Coenzyme A Ligase
   ATP + CoA + Heptadecanoic acid → AMP + Pyrophosphate + Heptadecanoyl Coenzyme A  (cytosol)
   Genes: ACSL4 or ACSL1 or ACSL3 or ACSL3

4893. Fatty-Acid- Coenzyme A Ligase
   ATP + CoA + "Cis-8,11,14,17-Eicosatetraenoic acid" → AMP + Pyrophosphate + Eicosatetranoyl coenzyme A  (cytosol)
   Genes: ACSL1

4894. Fatty-Acid- Coenzyme A Ligase, EC 6.2.1.24
   ATP + CoA + Phytanic acid → AMP + Pyrophosphate + Phytanoyl Coenzyme A  (cytosol)
   Genes: SLC27A2

4895. Fatty-Acid- Coenzyme A Ligase
   ATP + CoA + Adrenic acid → AMP + Pyrophosphate + Adrenyl coenzyme A  (cytosol)
   Genes: ACSL1

4896. Fatty-Acid- Coenzyme A Ligase
   ATP + CoA + "(4Z,7Z,10Z,13Z,16Z)-Docosa-4,7,10,13,16-Pentaenoic Acid" → AMP + Pyrophosphate + "Docosa-4,7,10,13,16-pentaenoyl CoA"  (cytosol)
   Genes: ACSL1

4897. Fatty-Acid- Coenzyme A Ligase
   ATP + CoA + "9Z,12Z,15Z,18Z-Tetracosatetraenoic Acid" → AMP + Pyrophosphate + Tetracosatetraenoyl CoA  (cytosol)
   Genes: ACSL1

4898. Fatty-Acid- Coenzyme A Ligase
   ATP + CoA + "6Z,9Z,12Z,15Z,18Z-Tetracosapentaenoic Acid" → AMP + Pyrophosphate + "Tetracosapentaenoyl coenzyme A, n-6"  (cytosol)
   Genes: ACSL1

4899. Fatty-Acid- Coenzyme A Ligase
   ATP + CoA + "9Z,12Z,15Z,18Z,21Z-Tetracosapentaenoic Acid" → AMP + Pyrophosphate + "(9Z,12Z,15Z,18Z,21Z)-Tetracosapentaenoyl Coenzyme A"  (cytosol)
   Genes: ACSL1

4900. Fatty-Acid- Coenzyme A Ligase (N-C26:0)
   ATP + CoA + Hexacosanoic acid → AMP + Pyrophosphate + Hexacosanoyl Coenzyme A  (cytosol)
   Genes: ACSL1

4901. Beta Oxidation of Long Chain Fatty Acid
   NAD + CoA + Oxygen + H2O + Tetracosatetraenoyl CoA → Hydrogen Ion + NADH + Acetyl-CoA + Hydrogen peroxide + Adrenyl coenzyme A  (compartment x)
   Genes: (ACOX1 and HSD17B4 and ACAA1) or (ACOX1 and ACAA1 and EHHADH) or (ACAA1 and ACOX1 and EHHADH) or (HSD17B4 and ACAA1 and ACOX1)

4902. Beta Oxidation of Long Chain Fatty Acid
   NAD + CoA + Oxygen + H2O + "(9Z,12Z,15Z,18Z,21Z)-Tetracosapentaenoyl Coenzyme A" → Hydrogen Ion + NADH + Acetyl-CoA + Hydrogen peroxide + Clupanodonyl CoA  (compartment x)
   Genes: (HSD17B4 and ACAA1 and ACOX1) or (ACAA1 and ACOX1 and EHHADH) or (ACOX1 and ACAA1 and EHHADH) or (ACOX1 and HSD17B4 and ACAA1)

4903. Beta Oxidation of Long Chain Fatty Acid
   NAD + CoA + Oxygen + H2O + "Tetracosapentaenoyl coenzyme A, n-6" → Hydrogen Ion + NADH + Acetyl-CoA + Hydrogen peroxide + "Docosa-4,7,10,13,16-pentaenoyl CoA"  (compartment x)
   Genes: (HSD17B4 and ACAA1 and ACOX1) or (ACOX1 and HSD17B4 and ACAA1) or (ACAA1 and ACOX1 and EHHADH) or (ACOX1 and ACAA1 and EHHADH)

4904. Beta Oxidation of Long Chain Fatty Acid
   2 NAD + 2 CoA + 2 H2O + "Docosa-4,7,10,13,16-pentaenoyl CoA" → 2 Hydrogen Ion + 2 NADH + 2 Acetyl-CoA + Gamma-linolenoyl-CoA  (compartment x)
   Genes: (HSD17B4 and ACAA1 and ACOX1) or (ACOX1 and ACAA1 and EHHADH) or (ACOX1 and HSD17B4 and ACAA1) or (ACAA1 and ACOX1 and EHHADH)

4905. Beta Oxidation of Long Chain Fatty Acid
   NAD + CoA + Oxygen + H2O + "Docosa-4,7,10,13,16-pentaenoyl CoA" → Hydrogen Ion + NADH + Acetyl-CoA + Hydrogen peroxide + "(5Z,8Z,11Z,14Z,17Z)-Icosapentaenoyl-CoA"  (compartment x)
   Genes: (ACOX1 and HSD17B4 and ACAA1) or (ACAA1 and ACOX1 and EHHADH) or (ACOX1 and ACAA1 and EHHADH) or (HSD17B4 and ACAA1 and ACOX1)

4906. Beta Oxidation of Long Chain Fatty Acid
   NAD + CoA + H2O + "(5Z,8Z,11Z,14Z,17Z)-Icosapentaenoyl-CoA" → Hydrogen Ion + NADH + Acetyl-CoA + Stearidonoyl CoA  (compartment x)
   Genes: (ACAA1 and ACOX1 and EHHADH) or (ACOX1 and HSD17B4 and ACAA1) or (ACOX1 and ACAA1 and EHHADH) or (HSD17B4 and ACAA1 and ACOX1)

4907. Beta Oxidation of Long Chain Fatty Acid
   5 NAD + 5 CoA + Oxygen + 5 H2O + Stearidonoyl CoA → 5 Hydrogen Ion + 5 NADH + 5 Acetyl-CoA + Octanoyl-CoA + Hydrogen peroxide  (compartment x)
   Genes: (ACOX1 and HSD17B4 and ACAA1) or (ACAA1 and ACOX1 and EHHADH) or (ACOX1 and ACAA1 and EHHADH) or (HSD17B4 and ACAA1 and ACOX1)

4908. "Fatty Acid Beta Oxidation (C18:4->C16:4), Peroxisomal"
   NAD + CoA + Oxygen + H2O + Stearidonoyl CoA → Hydrogen Ion + NADH + Acetyl-CoA + Hydrogen peroxide + "4,7,10,13-Hexadecatetraenoyl Coenzyme A"  (compartment x)
   Genes: ACOX1 and EHHADH and HSD17B4 and ACAA1

4909. "Fatty Acid Beta Oxidation (C16:4->C16:5), Peroxisomal"
   Oxygen + "4,7,10,13-Hexadecatetraenoyl Coenzyme A" → Hydrogen peroxide + "2,4,7,10,13-Hexadecapentaenoyl Coenzyme A"  (compartment x)
   Genes: ACOX1

4910. "Fatty Acid Beta Oxidation (C22:5->C22:6), Peroxisomal"
   Oxygen + "Docosa-4,7,10,13,16-pentaenoyl CoA" → Hydrogen peroxide + "2,4,7,10,13,16-Docosahexenoyl Coenzyme A"  (compartment x)
   Genes: ACOX1

4911. Beta Oxidation of Long Chain Fatty Acid
   NAD + CoA + Oxygen + H2O + Tetracosahexaenoyl CoA → Hydrogen Ion + NADH + Acetyl-CoA + Hydrogen peroxide + Cervonyl Coenzyme A  (compartment x)
   Genes: (HSD17B4 and ACAA1 and ACOX1) or (ACOX1 and HSD17B4 and ACAA1) or (ACAA1 and ACOX1 and EHHADH) or (ACOX1 and ACAA1 and EHHADH)

4912. Beta Oxidation of Long Chain Fatty Acid
   NAD + CoA + H2O + Cervonyl Coenzyme A → Hydrogen Ion + NADH + Acetyl-CoA + "(5Z,8Z,11Z,14Z,17Z)-Icosapentaenoyl-CoA"  (compartment x)
   Genes: (HSD17B4 and ACAA1 and ACOX1) or (ACOX1 and HSD17B4 and ACAA1) or (ACAA1 and ACOX1 and EHHADH) or (ACOX1 and ACAA1 and EHHADH)

4913. Beta Oxidation of Long Chain Fatty Acid, EC 4.2.1.74
   NAD + CoA + Oxygen + H2O + Hexacosanoyl Coenzyme A → Hydrogen Ion + NADH + Acetyl-CoA + Hydrogen peroxide + Tetracosanoyl-CoA  (compartment x)
   Genes: (HSD17B4 and ACAA1 and ACOX1) or (ACOX1 and ACAA1 and EHHADH) or (ACOX1 and HSD17B4 and ACAA1) or (ACAA1 and ACOX1 and EHHADH)

4914. Beta Oxidation of Long Chain Fatty Acid, EC 4.2.1.74
   2 NAD + 2 CoA + 2 Oxygen + 2 H2O + Tetracosanoyl-CoA → 2 Hydrogen Ion + 2 NADH + 2 Acetyl-CoA + 2 Hydrogen peroxide + Eicosanoyl-CoA  (compartment x)
   Genes: (ACOX1 and HSD17B4 and ACAA1) or (ACAA1 and ACOX1 and EHHADH) or (ACOX1 and ACAA1 and EHHADH) or (HSD17B4 and ACAA1 and ACOX1)

4915. Beta Oxidation of Long Chain Fatty Acid
   NAD + CoA + Oxygen + H2O + Eicosanoyl-CoA → Hydrogen Ion + NADH + Acetyl-CoA + Hydrogen peroxide + Stearoyl-CoA  (compartment x)
   Genes: (HSD17B4 and ACAA1 and ACOX1) or (ACOX1 and ACAA1 and EHHADH) or (ACOX1 and HSD17B4 and ACAA1) or (ACAA1 and ACOX1 and EHHADH)

4916. Beta Oxidation of Long Chain Fatty Acid
   NAD + CoA + Oxygen + H2O + Stearoyl-CoA → Hydrogen Ion + NADH + Acetyl-CoA + Palmityl-CoA + Hydrogen peroxide  (compartment x)
   Genes: (ACOX1 and HSD17B4 and ACAA1) or (ACOX1 and ACAA1 and EHHADH) or (ACAA1 and ACOX1 and EHHADH) or (HSD17B4 and ACAA1 and ACOX1)

4917. "Acyl Coenzyme A Oxidase (Hexadecanoyl Coenzyme A), Peroxisomal"
   Palmityl-CoA + Oxygen → Hydrogen peroxide + (2E)-Hexadecenoyl-CoA  (compartment x)
   Genes: ACOX1 or ACOX1

4918. (S)-3-Hydroxyhexadecanoyl Coenzyme A Hydro-Lyase
   (2E)-Hexadecenoyl-CoA + H2O → (S)-3-Hydroxyhexadecanoyl-CoA  (compartment x)
   Genes: HADHA and EHHADH and ECHS1

4919. (S)-3-Hydroxyhexadecanoyl Coenzyme A:NAD+ Oxidoreductase
   NAD + (S)-3-Hydroxyhexadecanoyl-CoA → Hydrogen Ion + NADH + 3-Oxohexadecanoyl-CoA  (compartment x)
   Genes: HADHA and EHHADH and HADH

4920. "Acetyl Coenzyme A Acyltransferase (Tetradecanoyl Coenzyme A), Peroxisomal", EC 2.3.1.155, 2.3.1.16, 2.3.1.9
   CoA + 3-Oxohexadecanoyl-CoA → Acetyl-CoA + Tetradecanoyl-CoA  (compartment x)
   Genes: ACAA1

4921. Acyl-CoA Oxidase
   Tetradecanoyl-CoA + Oxygen → Hydrogen peroxide + (2E)-Tetradecenoyl Coenzyme A  (compartment x)
   Genes: ACOX3 or ACOX1

4922. (S)-3-Hydroxytetradecanoyl Coenzyme A Hydro-Lyase
   H2O + (2E)-Tetradecenoyl Coenzyme A → (S)-3-Hydroxytetradecanoyl-CoA  (compartment x)
   Genes: HADHA and EHHADH and ECHS1

4923. (S)-3-Hydroxytetradecanoyl Coenzyme A:NAD+ Oxidoreductase, EC 1.1.1.35
   NAD + (S)-3-Hydroxytetradecanoyl-CoA → Hydrogen Ion + NADH + 3-Oxotetradecanoyl-CoA  (compartment x)
   Genes: HADHA and EHHADH and HADH

4924. "Acetyl Coenzyme A C-Acetyltransferase (Dodecanoyl), Peroxisomal", EC 2.3.1.16, 2.3.1.9
   CoA + 3-Oxotetradecanoyl-CoA → Acetyl-CoA + Lauroyl-CoA  (compartment x)
   Genes: ACAA1

4925. Acyl-CoA Oxidase, EC 3.5.4.15
   Lauroyl-CoA + Oxygen → Hydrogen peroxide + (2E)-Dodecenoyl-CoA  (compartment x)
   Genes: ACOX3 or ACOX1

4926. "Fatty Acid Beta Oxidation (C12->C10), Peroxisomal"
   NAD + CoA + Lauroyl-CoA + Oxygen + H2O → Hydrogen Ion + NADH + Acetyl-CoA + Decanoyl-CoA (n-C10:0CoA) + Hydrogen peroxide  (compartment x)
   Genes: ACOX1 and EHHADH and HSD17B4 and ACAA1

4927. "Fatty Acid Beta Oxidation (C14->C12), Peroxisomal"
   NAD + CoA + Tetradecanoyl-CoA + Oxygen + H2O → Hydrogen Ion + NADH + Acetyl-CoA + Lauroyl-CoA + Hydrogen peroxide  (compartment x)
   Genes: ACOX1 and EHHADH and HSD17B4 and ACAA1

4928. Beta Oxidation of Long Chain Fatty Acid
   4 NAD + 4 CoA + Palmityl-CoA + 4 Oxygen + 4 H2O → 4 Hydrogen Ion + 4 NADH + 4 Acetyl-CoA + Octanoyl-CoA + 4 Hydrogen peroxide  (compartment x)
   Genes: (ACOX1 and HSD17B4 and ACAA1) or (ACOX1 and ACAA1 and EHHADH) or (ACAA1 and ACOX1 and EHHADH) or (HSD17B4 and ACAA1 and ACOX1)

4929. "Fatty Acid Beta Oxidation (C16->C14), Peroxisomal"
   NAD + CoA + Palmityl-CoA + Oxygen + H2O → Hydrogen Ion + NADH + Acetyl-CoA + Tetradecanoyl-CoA + Hydrogen peroxide  (compartment x)
   Genes: ACOX1 and EHHADH and HSD17B4 and ACAA1

4930. "Fatty Acid Beta Oxidation (C24->C22), Peroxisomal"
   NAD + CoA + Oxygen + H2O + Tetracosanoyl-CoA → Hydrogen Ion + NADH + Acetyl-CoA + Hydrogen peroxide + Docosanoyl-CoA  (compartment x)
   Genes: ACOX1 and EHHADH and HSD17B4 and ACAA1

4931. "Fatty Acid Beta Oxidation (C22->C20), Peroxisomal"
   NAD + CoA + Oxygen + H2O + Docosanoyl-CoA → Hydrogen Ion + NADH + Acetyl-CoA + Hydrogen peroxide + Eicosanoyl-CoA  (compartment x)
   Genes: ACOX1 and EHHADH and HSD17B4 and ACAA1

4932. Formyl Coenzyme A Hydrolase
   H2O + Formyl-CoA → Hydrogen Ion + CoA + Formic acid  (cytosol)

4933. Formate Dehydrogenase, EC 1.2.1.2
   NAD + Formic acid → NADH + CO2  (cytosol)
   Genes: ALDH1L1

4934. Peroxisomal Lumped Long Chain Fatty Acid Oxidation
   3 NAD + 3 CoA + 2 Oxygen + 3 H2O + Pristanoyl Coenzyme A → 3 Hydrogen Ion + 3 NADH + Acetyl-CoA + 2 Hydrogen peroxide + 2 Propionyl-CoA + "4,8 Dimethylnonanoyl Coenzyme A"  (compartment x)
   Genes: HSD17B4 and ACOX3 and ACAA1 and EHHADH

4935. Long-Chain-Fatty-Acid---Coa Ligase, EC 6.2.1.3
   ATP + CoA + Linoleic acid → AMP + Pyrophosphate + Linoleoyl-CoA  (endoplasmic reticulum)
   Genes: ACSL4 or ACSL3 or ACSBG2 or SLC27A2 or ACSL1 or ACSL6 or ACSL5

4936. Acyl Coenzyme A Oxidase
   Oxygen + "Tetracosapentaenoyl coenzyme A, n-6" → Hydrogen peroxide + "Trans-2-All-Cis-6,9,12,15,18-Tetracosahexaenoyl Coenzyme A"  (compartment x)
   Genes: ACOX3 or ACOX2 or ACOX1

4937. Enoyl Coenzyme A Hydratase
   H2O + "Trans-2-All-Cis-6,9,12,15,18-Tetracosahexaenoyl Coenzyme A" ⇌ "3(S)-Hydroxy-Tetracosa-6,9,12,15,18-All-Cis-Pentaenoyl Coenzyme A"  (compartment x)
   Genes: EHHADH

4938. "Fatty Acid Beta Oxidation (C15Br->C13Br), Peroxisomal"
   NAD + CoA + Oxygen + H2O + Pristanoyl Coenzyme A → Hydrogen Ion + NADH + Hydrogen peroxide + Propionyl-CoA + "4,8,12-Trimethyltridecanoyl-CoA"  (compartment x)
   Genes: ACOX3 and EHHADH and HSD17B4 and ACAA1

4939. "Fatty Acid Beta Oxidation (C13Br->C11Br), Peroxisomal"
   NAD + CoA + Oxygen + H2O + "4,8,12-Trimethyltridecanoyl-CoA" → Hydrogen Ion + NADH + Acetyl-CoA + Hydrogen peroxide + "2,6,10-Trimethyl Undecanoyl Coenzyme A"  (compartment x)
   Genes: ACOX3 and EHHADH and HSD17B4 and ACAA1

4940. Uptake of Vaccenic Acid
   ATP [cytosol] + CoA [cytosol] + Vaccenic acid [extracellular space] → AMP [cytosol] + Pyrophosphate [cytosol] + 11-Octadecenoyl Coenzyme A [cytosol]
   Genes: SLC27A1 or SLC27A2 or SLC27A3 or SLC27A4 or SLC27A5 or SLC27A6

4941. Palmitoyl Coenzyme A Hydrolase, EC 3.1.2.2
   H2O + "(5Z,8Z,11Z,14Z,17Z)-Icosapentaenoyl-CoA" → Hydrogen Ion + CoA + Eicosapentaenoic acid  (cytosol)
   Genes: ACOT7 or ACOT2 or BAAT or ACOT4 or ACOT1 or ACOT6 or LOC344967

4942. C161 Transport into the Mitochondria
   Palmitoleoyl-Carnitine [cytosol] ⇌ Palmitoleoyl-Carnitine [mitochondrion]
   Genes: SLC25A20

4943. Fatty-Acid- Coenzyme A Ligase
   ATP + CoA + Pentadecanoic acid → AMP + Pyrophosphate + Pentadecanoyl Coenzyme A  (cytosol)
   Genes: ACSL4 or ACSL1 or ACSL3 or ACSL3

4944. Fatty-Acid- Coenzyme A Ligase
   ATP + CoA + Heptadecanoic acid → AMP + Pyrophosphate + Heptadecanoyl Coenzyme A  (cytosol)
   Genes: ACSL4 or ACSL1 or ACSL3 or ACSL3

4945. Fatty-Acid- Coenzyme A Ligase
   ATP + CoA + Eicosapentaenoic acid → AMP + Pyrophosphate + "(5Z,8Z,11Z,14Z,17Z)-Icosapentaenoyl-CoA"  (cytosol)
   Genes: ACSL1

4946. Fatty-Acid- Coenzyme A Ligase
   ATP + CoA + Adrenic acid → AMP + Pyrophosphate + Adrenyl coenzyme A  (cytosol)
   Genes: ACSL1

4947. Fatty-Acid- Coenzyme A Ligase
   ATP + CoA + Docosapentaenoic acid → AMP + Pyrophosphate + Clupanodonyl CoA  (cytosol)
   Genes: ACSL1

4948. Fatty-Acid- Coenzyme A Ligase
   ATP + CoA + Docosahexaenoic acid → AMP + Pyrophosphate + Cervonyl Coenzyme A  (cytosol)
   Genes: ACSL1

4949. Fatty-Acid- Coenzyme A Ligase (N-C26:0)
   ATP + CoA + Hexacosanoic acid → AMP + Pyrophosphate + Hexacosanoyl Coenzyme A  (cytosol)
   Genes: ACSL1

4950. Beta Oxidation of Long Chain Fatty Acid
   NAD + CoA + Oxygen + H2O + "Docosa-4,7,10,13,16-pentaenoyl CoA" → Hydrogen Ion + NADH + Acetyl-CoA + Hydrogen peroxide + "(5Z,8Z,11Z,14Z,17Z)-Icosapentaenoyl-CoA"  (compartment x)
   Genes: (ACOX1 and HSD17B4 and ACAA1) or (ACAA1 and ACOX1 and EHHADH) or (ACOX1 and ACAA1 and EHHADH) or (HSD17B4 and ACAA1 and ACOX1)

4951. Beta Oxidation of Long Chain Fatty Acid, EC 4.2.1.74
   NAD + CoA + Oxygen + H2O + Hexacosanoyl Coenzyme A → Hydrogen Ion + NADH + Acetyl-CoA + Tetracosanoyl-CoA + Hydrogen peroxide  (compartment x)
   Genes: (HSD17B4 and ACAA1 and ACOX1) or (ACOX1 and ACAA1 and EHHADH) or (ACOX1 and HSD17B4 and ACAA1) or (ACAA1 and ACOX1 and EHHADH)

4952. Long-Chain-Fatty-Acid- Coenzyme A Ligase
   CoA + ATP + Palmitoleic acid → AMP + Pyrophosphate + Palmitoleyl CoA  (mitochondrion)
   Genes: ACSL4 or ACSL3 or ACSL1 or ACSL5 or ACSL6

4953. Transport of 2-Methylcrotonoyl Coenzyme A into Cytosol
   Tiglyl-CoA [mitochondrion] ⇌ Tiglyl-CoA [cytosol]
   Genes: DBI

4954. Uptake of Docosanoic Acid by Cells by Diffusion
   Behenic acid [extracellular space] ⇌ Behenic acid [cytosol]

4955. Activation of Docosanoic Acid for Transport
   ATP + CoA + Behenic acid → AMP + Pyrophosphate + Docosanoyl-CoA  (cytosol)
   Genes: ACSBG1 or ACSBG2

4956. "Fatty Acid Beta Oxidation (C22->C20), Peroxisomal"
   NAD + CoA + Oxygen + H2O + Docosanoyl-CoA → Hydrogen Ion + NADH + Acetyl-CoA + Hydrogen peroxide + Eicosanoyl-CoA  (compartment x)
   Genes: ACOX1 and EHHADH and HSD17B4 and ACAA1

4957. Uptake of Vaccenic Acid
   ATP [cytosol] + CoA [cytosol] + Vaccenic acid [extracellular space] → AMP [cytosol] + Pyrophosphate [cytosol] + 11-Octadecenoyl Coenzyme A [cytosol]
   Genes: SLC27A1 or SLC27A2 or SLC27A3 or SLC27A4 or SLC27A5 or SLC27A6

4958. Fatty-Acid- Coenzyme A Ligase (Hexadecenoate)
   ATP + CoA + Palmitoleic acid → AMP + Pyrophosphate + Palmitoleyl CoA  (cytosol)
   Genes: ACSL1 or ACSBG2

4959. Thioesterification of Dodecanedioyl Coenzyme A for Release into Cytosol
   H2O + Dodecanedioyl Coenzyme A → Hydrogen Ion + CoA + Dodecanedioic Acid  (compartment x)
   Genes: ACOT8

4960. Transport of Dodecanedioic Acid by Diffusion
   Dodecanedioic Acid [compartment x] ⇌ Dodecanedioic Acid [cytosol]

4961. Activation of Dodecanedioic Acid
   ATP + CoA + Dodecanedioic Acid → AMP + Pyrophosphate + Dodecanedioyl Coenzyme A  (cytosol)

4962. Production of Dodecanedioyl Carnitine
   L-Carnitine + Dodecanedioyl Coenzyme A ⇌ CoA + Dodecanedioyl Carnitine  (compartment x)
   Genes: CROT

4963. "Fatty Acid Beta Oxidation (C16:1->C14:1), Mitochondrial"
   H2O + NAD + CoA + FAD + Palmitoleyl CoA → Hydrogen Ion + NADH + Acetyl-CoA + FADH + 7-Tetradecenoyl Coenzyme A  (mitochondrion)
   Genes: ACADVL and HADHA and HADHB

4964. "Fatty Acid Beta Oxidation (C14:1->C14:1Oh), Mitochondrial"
   H2O + FAD + 7-Tetradecenoyl Coenzyme A → FADH + 3-Hydroxy Tetradecenoyl-7 Coenzyme A  (mitochondrion)
   Genes: ACADVL and HADHA

4965. Transport of 3-Hydroxytetradecenoyl Coenzyme A from Mitochondria into Cytosol
   3-Hydroxy Tetradecenoyl-7 Coenzyme A [mitochondrion] ⇌ 3-Hydroxy Tetradecenoyl-7 Coenzyme A [cytosol]
   Genes: DBI

4966. Fatty-Acid- Coenzyme A Ligase
   ATP + CoA + Pentadecanoic acid → AMP + Pyrophosphate + Pentadecanoyl Coenzyme A  (cytosol)
   Genes: ACSL4 or ACSL1 or ACSL3 or ACSL3

4967. Carnitine Fatty-Acyl Transferase
   L-Carnitine + Pentadecanoyl Coenzyme A ⇌ CoA + Pentadecanoylcarnitine  (cytosol)
   Genes: CPT1B or CPT1B or CPT1B or CPT1A or CPT1C or CPT1B

4968. Pentadecanoate Transport into the Mitochondria
   Pentadecanoylcarnitine [cytosol] ⇌ Pentadecanoylcarnitine [mitochondrion]
   Genes: SLC25A20

4969. Fatty-Acid- Coenzyme A Ligase
   ATP + CoA + Heptadecanoic acid → AMP + Pyrophosphate + Heptadecanoyl Coenzyme A  (cytosol)
   Genes: ACSL4 or ACSL1 or ACSL3 or ACSL3

4970. Carnitine Fatty-Acyl Transferase
   L-Carnitine + Heptadecanoyl Coenzyme A ⇌ CoA + Heptadecanoyl carnitine  (cytosol)
   Genes: CPT1B or CPT1B or CPT1A or CPT1C or CPT1B

4971. Heptadecanoate Transport into the Mitochondria
   Heptadecanoyl carnitine [cytosol] ⇌ Heptadecanoyl carnitine [mitochondrion]
   Genes: SLC25A20

4972. Fatty-Acid- Coenzyme A Ligase
   ATP + CoA + Vaccenic acid → AMP + Pyrophosphate + 11-Octadecenoyl Coenzyme A  (cytosol)
   Genes: ACSL1

4973. Transport of 11-Octadecenoyl Carnitine into the Mitochondrial Matrix
   L-Carnitine + 11-Octadecenoyl Coenzyme A ⇌ CoA + Vaccenyl carnitine  (cytosol)
   Genes: CPT1A or CPT1B or CPT1C

4974. Transport of 11-Octadecenoyl Carnitine into the Mitochondrial Matrix
   Vaccenyl carnitine [cytosol] ⇌ Vaccenyl carnitine [mitochondrion]
   Genes: SLC25A20

4975. Fatty-Acid- Coenzyme A Ligase
   ATP + CoA + "8,11,14-Eicosatrienoic acid" → AMP + Pyrophosphate + "8Z,11Z,14Z-eicosatrienoyl-CoA"  (cytosol)
   Genes: ACSL1

4976. Fatty-Acid- Coenzyme A Ligase
   ATP + CoA + "Cis-8,11,14,17-Eicosatetraenoic acid" → AMP + Pyrophosphate + Eicosatetranoyl coenzyme A  (cytosol)
   Genes: ACSL1

4977. Fatty-Acid- Coenzyme A Ligase, EC 6.2.1.24
   ATP + CoA + Phytanic acid → AMP + Pyrophosphate + Phytanoyl Coenzyme A  (cytosol)
   Genes: SLC27A2

4978. Fatty-Acid- Coenzyme A Ligase
   ATP + CoA + Adrenic acid → AMP + Pyrophosphate + Adrenyl coenzyme A  (cytosol)
   Genes: ACSL1

4979. Fatty-Acid- Coenzyme A Ligase
   ATP + CoA + "(4Z,7Z,10Z,13Z,16Z)-Docosa-4,7,10,13,16-Pentaenoic Acid" → AMP + Pyrophosphate + "Docosa-4,7,10,13,16-pentaenoyl CoA"  (cytosol)
   Genes: ACSL1

4980. Fatty-Acid- Coenzyme A Ligase
   ATP + CoA + Docosapentaenoic acid → AMP + Pyrophosphate + Clupanodonyl CoA  (cytosol)
   Genes: ACSL1

4981. Fatty-Acid- Coenzyme A Ligase
   ATP + CoA + "9Z,12Z,15Z,18Z-Tetracosatetraenoic Acid" → AMP + Pyrophosphate + Tetracosatetraenoyl CoA  (cytosol)
   Genes: ACSL1

4982. Fatty-Acid- Coenzyme A Ligase
   ATP + CoA + "6Z,9Z,12Z,15Z,18Z-Tetracosapentaenoic Acid" → AMP + Pyrophosphate + "Tetracosapentaenoyl coenzyme A, n-6"  (cytosol)
   Genes: ACSL1

4983. Fatty-Acid- Coenzyme A Ligase
   ATP + CoA + "9Z,12Z,15Z,18Z,21Z-Tetracosapentaenoic Acid" → AMP + Pyrophosphate + "(9Z,12Z,15Z,18Z,21Z)-Tetracosapentaenoyl Coenzyme A"  (cytosol)
   Genes: ACSL1

4984. Fatty-Acid- Coenzyme A Ligase
   ATP + CoA + "6,9,12,15,18,21-Tetracosahexaenoic acid" → AMP + Pyrophosphate + Tetracosahexaenoyl CoA  (cytosol)
   Genes: ACSL1

4985. Fatty-Acid- Coenzyme A Ligase (N-C26:0)
   ATP + CoA + Hexacosanoic acid → AMP + Pyrophosphate + Hexacosanoyl Coenzyme A  (cytosol)
   Genes: ACSL1

4986. Fatty-Acid- Coenzyme A Ligase (Octanoate), EC 6.2.1.2
   ATP + CoA + Caprylic acid → AMP + Pyrophosphate + Octanoyl-CoA  (cytosol)
   Genes: ACSL3 or ACSL3

4987. Beta Oxidation of Long Chain Fatty Acid
   NAD + CoA + Oxygen + H2O + Tetracosatetraenoyl CoA → Hydrogen Ion + NADH + Acetyl-CoA + Hydrogen peroxide + Adrenyl coenzyme A  (compartment x)
   Genes: (ACOX1 and HSD17B4 and ACAA1) or (ACOX1 and ACAA1 and EHHADH) or (ACAA1 and ACOX1 and EHHADH) or (HSD17B4 and ACAA1 and ACOX1)

4988. Beta Oxidation of Long Chain Fatty Acid
   NAD + CoA + Oxygen + H2O + "(9Z,12Z,15Z,18Z,21Z)-Tetracosapentaenoyl Coenzyme A" → Hydrogen Ion + NADH + Acetyl-CoA + Hydrogen peroxide + Clupanodonyl CoA  (compartment x)
   Genes: (HSD17B4 and ACAA1 and ACOX1) or (ACAA1 and ACOX1 and EHHADH) or (ACOX1 and ACAA1 and EHHADH) or (ACOX1 and HSD17B4 and ACAA1)

4989. Beta Oxidation of Long Chain Fatty Acid
   NAD + CoA + Oxygen + H2O + "Tetracosapentaenoyl coenzyme A, n-6" → Hydrogen Ion + NADH + Acetyl-CoA + Hydrogen peroxide + "Docosa-4,7,10,13,16-pentaenoyl CoA"  (compartment x)
   Genes: (HSD17B4 and ACAA1 and ACOX1) or (ACOX1 and HSD17B4 and ACAA1) or (ACAA1 and ACOX1 and EHHADH) or (ACOX1 and ACAA1 and EHHADH)

4990. Beta Oxidation of Long Chain Fatty Acid
   2 NAD + 2 CoA + 2 H2O + "Docosa-4,7,10,13,16-pentaenoyl CoA" → 2 Hydrogen Ion + 2 NADH + 2 Acetyl-CoA + Gamma-linolenoyl-CoA  (compartment x)
   Genes: (HSD17B4 and ACAA1 and ACOX1) or (ACOX1 and ACAA1 and EHHADH) or (ACOX1 and HSD17B4 and ACAA1) or (ACAA1 and ACOX1 and EHHADH)

4991. Beta Oxidation of Long Chain Fatty Acid
   NAD + CoA + Oxygen + H2O + "Docosa-4,7,10,13,16-pentaenoyl CoA" → Hydrogen Ion + NADH + Acetyl-CoA + Hydrogen peroxide + "(5Z,8Z,11Z,14Z,17Z)-Icosapentaenoyl-CoA"  (compartment x)
   Genes: (ACOX1 and HSD17B4 and ACAA1) or (ACAA1 and ACOX1 and EHHADH) or (ACOX1 and ACAA1 and EHHADH) or (HSD17B4 and ACAA1 and ACOX1)

4992. Beta Oxidation of Long Chain Fatty Acid
   NAD + CoA + H2O + "(5Z,8Z,11Z,14Z,17Z)-Icosapentaenoyl-CoA" → Hydrogen Ion + NADH + Acetyl-CoA + Stearidonoyl CoA  (compartment x)
   Genes: (ACAA1 and ACOX1 and EHHADH) or (ACOX1 and HSD17B4 and ACAA1) or (ACOX1 and ACAA1 and EHHADH) or (HSD17B4 and ACAA1 and ACOX1)

4993. Beta Oxidation of Long Chain Fatty Acid
   5 NAD + 5 CoA + Oxygen + 5 H2O + Stearidonoyl CoA → 5 Hydrogen Ion + 5 NADH + 5 Acetyl-CoA + Octanoyl-CoA + Hydrogen peroxide  (compartment x)
   Genes: (ACOX1 and HSD17B4 and ACAA1) or (ACAA1 and ACOX1 and EHHADH) or (ACOX1 and ACAA1 and EHHADH) or (HSD17B4 and ACAA1 and ACOX1)

4994. "Fatty Acid Beta Oxidation (C18:4->C16:4), Peroxisomal"
   NAD + CoA + Oxygen + H2O + Stearidonoyl CoA → Hydrogen Ion + NADH + Acetyl-CoA + Hydrogen peroxide + "4,7,10,13-Hexadecatetraenoyl Coenzyme A"  (compartment x)
   Genes: ACOX1 and EHHADH and HSD17B4 and ACAA1

4995. "Fatty Acid Beta Oxidation (C16:4->C16:5), Peroxisomal"
   Oxygen + "4,7,10,13-Hexadecatetraenoyl Coenzyme A" → Hydrogen peroxide + "2,4,7,10,13-Hexadecapentaenoyl Coenzyme A"  (compartment x)
   Genes: ACOX1

4996. "Fatty Acid Beta Oxidation (C22:5->C22:6), Peroxisomal"
   Oxygen + "Docosa-4,7,10,13,16-pentaenoyl CoA" → Hydrogen peroxide + "2,4,7,10,13,16-Docosahexenoyl Coenzyme A"  (compartment x)
   Genes: ACOX1

4997. Beta Oxidation of Long Chain Fatty Acid
   NAD + CoA + Oxygen + H2O + Tetracosahexaenoyl CoA → Hydrogen Ion + NADH + Acetyl-CoA + Hydrogen peroxide + Cervonyl Coenzyme A  (compartment x)
   Genes: (HSD17B4 and ACAA1 and ACOX1) or (ACOX1 and HSD17B4 and ACAA1) or (ACAA1 and ACOX1 and EHHADH) or (ACOX1 and ACAA1 and EHHADH)

4998. Beta Oxidation of Long Chain Fatty Acid
   NAD + CoA + H2O + Cervonyl Coenzyme A → Hydrogen Ion + NADH + Acetyl-CoA + "(5Z,8Z,11Z,14Z,17Z)-Icosapentaenoyl-CoA"  (compartment x)
   Genes: (HSD17B4 and ACAA1 and ACOX1) or (ACOX1 and HSD17B4 and ACAA1) or (ACAA1 and ACOX1 and EHHADH) or (ACOX1 and ACAA1 and EHHADH)

4999. Beta Oxidation of Long Chain Fatty Acid, EC 4.2.1.74
   NAD + CoA + Oxygen + H2O + Hexacosanoyl Coenzyme A → Hydrogen Ion + NADH + Acetyl-CoA + Hydrogen peroxide + Tetracosanoyl-CoA  (compartment x)
   Genes: (HSD17B4 and ACAA1 and ACOX1) or (ACOX1 and ACAA1 and EHHADH) or (ACOX1 and HSD17B4 and ACAA1) or (ACAA1 and ACOX1 and EHHADH)

5000. Beta Oxidation of Long Chain Fatty Acid, EC 4.2.1.74
   2 NAD + 2 CoA + 2 Oxygen + 2 H2O + Tetracosanoyl-CoA → 2 Hydrogen Ion + 2 NADH + 2 Acetyl-CoA + 2 Hydrogen peroxide + Eicosanoyl-CoA  (compartment x)
   Genes: (ACOX1 and HSD17B4 and ACAA1) or (ACAA1 and ACOX1 and EHHADH) or (ACOX1 and ACAA1 and EHHADH) or (HSD17B4 and ACAA1 and ACOX1)

5001. Beta Oxidation of Long Chain Fatty Acid
   NAD + CoA + Oxygen + H2O + Eicosanoyl-CoA → Hydrogen Ion + NADH + Acetyl-CoA + Hydrogen peroxide + Stearoyl-CoA  (compartment x)
   Genes: (HSD17B4 and ACAA1 and ACOX1) or (ACOX1 and ACAA1 and EHHADH) or (ACOX1 and HSD17B4 and ACAA1) or (ACAA1 and ACOX1 and EHHADH)

5002. Beta Oxidation of Long Chain Fatty Acid
   NAD + CoA + Oxygen + H2O + Stearoyl-CoA → Hydrogen Ion + NADH + Acetyl-CoA + Palmityl-CoA + Hydrogen peroxide  (compartment x)
   Genes: (ACOX1 and HSD17B4 and ACAA1) or (ACOX1 and ACAA1 and EHHADH) or (ACAA1 and ACOX1 and EHHADH) or (HSD17B4 and ACAA1 and ACOX1)

5003. "Acyl Coenzyme A Oxidase (Hexadecanoyl Coenzyme A), Peroxisomal"
   Palmityl-CoA + Oxygen → Hydrogen peroxide + (2E)-Hexadecenoyl-CoA  (compartment x)
   Genes: ACOX1 or ACOX1

5004. (S)-3-Hydroxyhexadecanoyl Coenzyme A Hydro-Lyase
   (2E)-Hexadecenoyl-CoA + H2O → (S)-3-Hydroxyhexadecanoyl-CoA  (compartment x)
   Genes: HADHA and EHHADH and ECHS1

5005. (S)-3-Hydroxyhexadecanoyl Coenzyme A:NAD+ Oxidoreductase
   NAD + (S)-3-Hydroxyhexadecanoyl-CoA → Hydrogen Ion + NADH + 3-Oxohexadecanoyl-CoA  (compartment x)
   Genes: HADHA and EHHADH and HADH

5006. "Acetyl Coenzyme A Acyltransferase (Tetradecanoyl Coenzyme A), Peroxisomal", EC 2.3.1.155, 2.3.1.16, 2.3.1.9
   CoA + 3-Oxohexadecanoyl-CoA → Acetyl-CoA + Tetradecanoyl-CoA  (compartment x)
   Genes: ACAA1

5007. Acyl-CoA Oxidase
   Tetradecanoyl-CoA + Oxygen → Hydrogen peroxide + (2E)-Tetradecenoyl Coenzyme A  (compartment x)
   Genes: ACOX3 or ACOX1

5008. (S)-3-Hydroxytetradecanoyl Coenzyme A Hydro-Lyase
   H2O + (2E)-Tetradecenoyl Coenzyme A → (S)-3-Hydroxytetradecanoyl-CoA  (compartment x)
   Genes: HADHA and EHHADH and ECHS1

5009. (S)-3-Hydroxytetradecanoyl Coenzyme A:NAD+ Oxidoreductase, EC 1.1.1.35
   NAD + (S)-3-Hydroxytetradecanoyl-CoA → Hydrogen Ion + NADH + 3-Oxotetradecanoyl-CoA  (compartment x)
   Genes: HADHA and EHHADH and HADH

5010. "Acetyl Coenzyme A C-Acetyltransferase (Dodecanoyl), Peroxisomal", EC 2.3.1.16, 2.3.1.9
   CoA + 3-Oxotetradecanoyl-CoA → Acetyl-CoA + Lauroyl-CoA  (compartment x)
   Genes: ACAA1

5011. Acyl-CoA Oxidase, EC 3.5.4.15
   Lauroyl-CoA + Oxygen → Hydrogen peroxide + (2E)-Dodecenoyl-CoA  (compartment x)
   Genes: ACOX3 or ACOX1

5012. "Fatty Acid Beta Oxidation (C12->C10), Peroxisomal"
   NAD + CoA + Lauroyl-CoA + Oxygen + H2O → Hydrogen Ion + NADH + Acetyl-CoA + Decanoyl-CoA (n-C10:0CoA) + Hydrogen peroxide  (compartment x)
   Genes: ACOX1 and EHHADH and HSD17B4 and ACAA1

5013. "Fatty Acid Beta Oxidation (C14->C12), Peroxisomal"
   NAD + CoA + Tetradecanoyl-CoA + Oxygen + H2O → Hydrogen Ion + NADH + Acetyl-CoA + Lauroyl-CoA + Hydrogen peroxide  (compartment x)
   Genes: ACOX1 and EHHADH and HSD17B4 and ACAA1

5014. Beta Oxidation of Long Chain Fatty Acid
   4 NAD + 4 CoA + Palmityl-CoA + 4 Oxygen + 4 H2O → 4 Hydrogen Ion + 4 NADH + 4 Acetyl-CoA + Octanoyl-CoA + 4 Hydrogen peroxide  (compartment x)
   Genes: (ACOX1 and HSD17B4 and ACAA1) or (ACOX1 and ACAA1 and EHHADH) or (ACAA1 and ACOX1 and EHHADH) or (HSD17B4 and ACAA1 and ACOX1)

5015. "Fatty Acid Beta Oxidation (C16->C14), Peroxisomal"
   NAD + CoA + Palmityl-CoA + Oxygen + H2O → Hydrogen Ion + NADH + Acetyl-CoA + Tetradecanoyl-CoA + Hydrogen peroxide  (compartment x)
   Genes: ACOX1 and EHHADH and HSD17B4 and ACAA1

5016. "Fatty Acid Beta Oxidation (C24->C22), Peroxisomal"
   NAD + CoA + Oxygen + H2O + Tetracosanoyl-CoA → Hydrogen Ion + NADH + Acetyl-CoA + Hydrogen peroxide + Docosanoyl-CoA  (compartment x)
   Genes: ACOX1 and EHHADH and HSD17B4 and ACAA1

5017. "Fatty Acid Beta Oxidation (C22->C20), Peroxisomal"
   NAD + CoA + Oxygen + H2O + Docosanoyl-CoA → Hydrogen Ion + NADH + Acetyl-CoA + Hydrogen peroxide + Eicosanoyl-CoA  (compartment x)
   Genes: ACOX1 and EHHADH and HSD17B4 and ACAA1

5018. Formyl Coenzyme A Hydrolase
   H2O + Formyl-CoA → Hydrogen Ion + CoA + Formic acid  (cytosol)

5019. Peroxisomal Lumped Long Chain Fatty Acid Oxidation
   3 NAD + 3 CoA + 2 Oxygen + 3 H2O + Pristanoyl Coenzyme A → 3 Hydrogen Ion + 3 NADH + Acetyl-CoA + 2 Hydrogen peroxide + "4,8 Dimethylnonanoyl Coenzyme A" + 2 Propionyl-CoA  (compartment x)
   Genes: HSD17B4 and ACOX3 and ACAA1 and EHHADH

5020. Long-Chain-Fatty-Acid---Coa Ligase
   ATP + CoA + Palmitoleic acid → AMP + Pyrophosphate + (2E)-Hexadecenoyl-CoA  (cytosol)
   Genes: ACSL4 or ACSL3 or ACSBG2 or SLC27A2 or ACSL1 or ACSL6 or ACSL5

5021. Long-Chain-Fatty-Acid Coenzyme A Ligase
   ATP + CoA + Palmitoleic acid → AMP + Pyrophosphate + Palmitoleyl CoA  (endoplasmic reticulum)
   Genes: ACSL4 or ACSL3 or ACSBG2 or SLC27A2 or ACSL1 or ACSL6 or ACSL5

5022. Palmitoyl Coenzyme A:L-Carnitine O-Palmitoyltransferase
   L-Carnitine + Palmitoleyl CoA → CoA + Palmitoleoyl-Carnitine  (endoplasmic reticulum)
   Genes: CPT1A and CPT2

5023. Acyl Coenzyme A Oxidase
   Oxygen + "Tetracosapentaenoyl coenzyme A, n-6" → Hydrogen peroxide + "Trans-2-All-Cis-6,9,12,15,18-Tetracosahexaenoyl Coenzyme A"  (compartment x)
   Genes: ACOX3 or ACOX2 or ACOX1

5024. Enoyl Coenzyme A Hydratase
   H2O + "Trans-2-All-Cis-6,9,12,15,18-Tetracosahexaenoyl Coenzyme A" ⇌ "3(S)-Hydroxy-Tetracosa-6,9,12,15,18-All-Cis-Pentaenoyl Coenzyme A"  (compartment x)
   Genes: EHHADH

5025. "Fatty Acid Beta Oxidation (C15Br->C13Br), Peroxisomal"
   NAD + CoA + Oxygen + H2O + Pristanoyl Coenzyme A → Hydrogen Ion + NADH + Hydrogen peroxide + Propionyl-CoA + "4,8,12-Trimethyltridecanoyl-CoA"  (compartment x)
   Genes: ACOX3 and EHHADH and HSD17B4 and ACAA1

5026. "Fatty Acid Beta Oxidation (C13Br->C11Br), Peroxisomal"
   NAD + CoA + Oxygen + H2O + "4,8,12-Trimethyltridecanoyl-CoA" → Hydrogen Ion + NADH + Acetyl-CoA + Hydrogen peroxide + "2,6,10-Trimethyl Undecanoyl Coenzyme A"  (compartment x)
   Genes: ACOX3 and EHHADH and HSD17B4 and ACAA1

5027. Uptake of Vaccenic Acid
   ATP [cytosol] + CoA [cytosol] + Vaccenic acid [extracellular space] → AMP [cytosol] + Pyrophosphate [cytosol] + 11-Octadecenoyl Coenzyme A [cytosol]
   Genes: SLC27A1 or SLC27A2 or SLC27A3 or SLC27A4 or SLC27A5 or SLC27A6

5028. Fatty-Acid- Coenzyme A Ligase (Hexadecenoate)
   ATP + CoA + Palmitoleic acid → AMP + Pyrophosphate + Palmitoleyl CoA  (cytosol)
   Genes: ACSL1 or ACSBG2

5029. Carnitine O-Palmitoyltransferase, EC 2.3.1.21
   CoA + Dodecanoylcarnitine ⇌ L-Carnitine + Lauroyl-CoA  (cytosol)
   Genes: CPT1A or CPT1C or CPT1B

5030. Thioesterification of Suberyl Coenzyme A for Release into Cytosol
   H2O + Suberyl Coenzyme A → Hydrogen Ion + CoA + Suberic acid  (compartment x)
   Genes: ACOT8

5031. Transport of Suberic Acid into Cytosol (Diffusion)
   Suberic acid [compartment x] ⇌ Suberic acid [cytosol]

5032. Activation of Suberic Acid for Formation of Suberyl Carnitine
   ATP + CoA + Suberic acid → AMP + Pyrophosphate + Suberyl Coenzyme A  (cytosol)

5033. Production of Suberyl Carnitine
   L-Carnitine + Suberyl Coenzyme A ⇌ CoA + Suberyl Carnitine  (compartment x)
   Genes: CROT

5034. Transport into the Mitochondria (Carnitine)
   "7Z,10Z,13Z,16Z,19Z-Docosapentaenoylcarnitine" [cytosol] ⇌ "7Z,10Z,13Z,16Z,19Z-Docosapentaenoylcarnitine" [mitochondrion]
   Genes: SLC25A20

5035. Fatty-Acid- Coenzyme A Ligase
   ATP + CoA + "8,11,14-Eicosatrienoic acid" → AMP + Pyrophosphate + "8Z,11Z,14Z-eicosatrienoyl-CoA"  (cytosol)
   Genes: ACSL1

5036. Fatty-Acid- Coenzyme A Ligase, EC 6.2.1.24
   ATP + CoA + Phytanic acid → AMP + Pyrophosphate + Phytanoyl Coenzyme A  (cytosol)
   Genes: SLC27A2

5037. Fatty-Acid- Coenzyme A Ligase (N-C26:0)
   ATP + CoA + Hexacosanoic acid → AMP + Pyrophosphate + Hexacosanoyl Coenzyme A  (cytosol)
   Genes: ACSL1

5038. Beta Oxidation of Long Chain Fatty Acid, EC 4.2.1.74
   NAD + CoA + Oxygen + H2O + Hexacosanoyl Coenzyme A → Hydrogen Ion + NADH + Acetyl-CoA + Tetracosanoyl-CoA + Hydrogen peroxide  (compartment x)
   Genes: (HSD17B4 and ACAA1 and ACOX1) or (ACOX1 and ACAA1 and EHHADH) or (ACOX1 and HSD17B4 and ACAA1) or (ACAA1 and ACOX1 and EHHADH)

5039. Formyl Coenzyme A Hydrolase
   H2O + Formyl-CoA → Hydrogen Ion + CoA + Formic acid  (cytosol)

5040. Formate Dehydrogenase, EC 1.2.1.2
   NAD + Formic acid → NADH + CO2  (cytosol)
   Genes: ALDH1L1

5041. "Phytanoyl Coenzyme A Dioxygenase, Peroxisomal", EC 1.14.11.18
   Oxygen + Oxoglutaric acid + Phytanoyl Coenzyme A → CO2 + 2-Hydroxyphytanoyl Coenzyme A + Succinic acid  (compartment x)
   Genes: PHYH